Tyrosine metabolism in Homo sapiens
Subsystem of blankName (QuantitativeBiology/ai-hackathon-humangem), a genome-scale metabolic model of Homo sapiens. It holds 78 reactions and 60 genes.

- H+ + phenylalanine -> CO2 + phenethylamine in the cytosol. L-phenylalanine carboxy-lyase (phenylethylamine-forming) (EC 4.1.1.28), encoded by DDC. Rhea 19717; KEGG R00699; MetaNetX MNXR102650.
- H2O + O2 + phenethylamine -> H+ + H2O2 + NH3 + phenylacetaldehyde in the cytosol. Phenethylamine:oxygen oxidoreductase (deaminating) (EC 1.4.3.4, 1.4.3.21), encoded by AOC1 or MAOB or AOC3 or AOC2 or MAOA. Rhea 25265; KEGG R02613; MetaNetX MNXR102461.
- H2O + NAD+ + phenylacetaldehyde -> 2 H+ + NADH + phenylacetate in the cytosol. Phenylacetaldehyde:NAD+ oxidoreductase (EC 1.2.1.5, 1.2.1.39), encoded by ALDH3B1 or ALDH3A1 or ALDH3B2 or ALDH1A3. PMID 15230339. Rhea 21392; KEGG R02536; MetaNetX MNXR95743.
- 2 H+ + NADPH + phenylacetate <-> H2O + NADP+ + phenylacetaldehyde in the cytosol. Aldehyde:NADP+ oxidoreductase (EC 1.2.1.5), encoded by ALDH3B1 or ALDH3A1 or ALDH3B2 or ALDH1A3. PMID 17379813, 18621017. KEGG R02537; MetaNetX MNXR95742.
- H+ + NADPH + O2 + phenethylamine -> H2O + NADP+ + tyramine in the cytosol. Formation of Tyraminium, no gene assigned. PMID 23683503.
- PAPS + tyramine -> H+ + PAP + tyramine-O-sulfate in the cytosol. MAR08535 (EC 2.8.2.1), encoded by SULT1A1 or SULT1A2 or SULT1A4 or SULT1A3. MetaNetX MNXR104984.
- H+ + NADPH + O2 + tyramine -> dopamine + H2O + NADP+ in the cytosol. Formation of Dopamine, no gene assigned. PMID 23683503.
- dopamine + PAPS -> dopamine-3-O-sulfate + H+ + PAP in the cytosol. MAR07689 (EC 2.8.2.1), encoded by SULT1A1 or SULT1A2 or SULT1A4 or SULT1A3. MetaNetX MNXR97755.
- dopamine + PAPS -> H+ + PAP + Dopamine 4-O-Sulphate in the cytosol. Dopamine 4-O-Sulfotransferase (EC 2.8.2.1), encoded by SULT1A1 or SULT1A3. PMID 23683503.
- dopamine + UDP-glucuronate -> H+ + UDP + Dopamine-4-O-Glucuronide in the cytosol. Dopamine 4-O-Glucuronidation (EC 2.4.1.17), encoded by (CHPF and CHSY1) or CSGALNACT1 or CSGALNACT2 or CHSY3. PMID 19116261.
- dopamine + UDP-glucuronate -> H+ + UDP + Dopamine-3-O-Glucuronide in the cytosol. Dopamine 3-O-Glucuronidation (EC 2.4.1.17), encoded by (CHPF and CHSY1) or CSGALNACT1 or CSGALNACT2 or CHSY3. PMID 23683503.
- 2 dopamine + O2 -> 2 dopamine-O-quinone + 2 H2O in the cytosol. Tyrosinase: Dopamine Oxidation (EC 1.14.18.1), encoded by TYR. PMID 10563835.
- dopamine-O-quinone + H2O2 -> H2O + 6-Hydroxydopamine-Quinone in the cytosol. Dopamine-O-Quinone Oxidase, no gene assigned. PMID 10563835.
- cysteine + dopamine-O-quinone -> 5-S-Cysteinyldopamine in the cytosol. Dopamine-O-Quinone Cysteine Addition, no gene assigned. PMID 9952424.
- homogentisate + NADPH + O2 -> CO2 + gentisate aldehyde + H2O + NADP+ in the cytosol. MAR04702 (EC 4.1.1.-), no gene assigned. KEGG R02518; MetaNetX MNXR107561.
- gentisate aldehyde + H2O + NAD+ -> 2,5-dihydroxybenzoate + 2 H+ + NADH in the cytosol. Gentisate aldehyde:NAD+ oxidoreductase (EC 1.2.1.29), encoded by AOX1. PMID 11569919, 16143537. KEGG R02655; MetaNetX MNXR105348.
- gentisate aldehyde + H2O + O2 -> 2,5-dihydroxybenzoate + H+ + H2O2 in the cytosol. MAR04704 (EC 1.2.3.1), encoded by AOX1. PMID 11569919, 16143537. KEGG R02657; MetaNetX MNXR105349.
- H+ + NADPH + O2 -> H2O2 + NADP+ in the cytosol. NADPH:oxygen oxidoreductase (EC 1.11.1.-, 1.6.3.1), encoded by DUOX1 or DUOX2. Rhea 11261, 11260; KEGG R07172; MetaNetX MNXR100492.
- noradrenaline + PAPS -> H+ + norepinephrine sulfate + PAP in the cytosol. MAR08094, encoded by SULT1A3. MetaNetX MNXR102016.
- H2O + methylamine + O2 -> formaldehyde + H+ + H2O2 + NH3 in the cytosol. methylamine:oxygen oxidoreductase (deaminating) (copper-containing) (EC 1.4.3.6, 1.4.3.21, 1.4.3.22), encoded by AOC1 or AOC3 or AOC2. PMID 11136547, 14715500, 9131641. Rhea 59421, 59420; KEGG R06154; MetaNetX MNXR101406.
- formaldehyde + GSH <-> hydroxymethylglutathione in the cytosol. S-(hydroxymethyl)glutathione formaldehyde-lyase (glutathione-forming) (EC 4.4.1.22), encoded by HMGCL. Rhea 22488; KEGG R06982; MetaNetX MNXR105462, MNXR99239.
- formaldehyde + GSH + NAD+ <-> formylglutathione + H+ + NADH in the cytosol. MAR08530 (EC 1.1.1.1), encoded by ADHFE1 or ADH6 or ADH1A or ADH7 or ADH1B or ADH5 or ADH4 or ADH1C. MetaNetX MNXR99238.
- PAPS + triiodothyronine -> 3,5,3-triiodothyronine-4-sulfate + H+ + PAP in the cytosol. MAR08534 (EC 2.8.2.1), encoded by SULT1A1 or SULT1A2 or SULT1A4 or SULT1A3. MetaNetX MNXR104937.
- O2 + tetrahydrobiopterin + tyrosine -> 4alpha-hydroxytetrahydrobiopterin + L-dopa in the cytosol. L-tyrosine,tetrahydrobiopterin:oxygen oxidoreductase(3-hydroxylating) (EC 1.14.16.2), encoded by TH. Rhea 18201; KEGG R07212; MetaNetX MNXR104986.
- 2 L-dopa + O2 -> 2 H2O + 2 L-dopaquinone in the cytosol. 3,4-dihydroxy-L-phenylalanine:oxygen oxidoreductase (EC 1.14.18.1), encoded by TYR. Rhea 34288, 34287; KEGG R00045; MetaNetX MNXR104992.
- O2 + 2 tyrosine -> 2 L-dopa in the cytosol. 1,2-benzenediol:oxygen oxidoreductase (EC 1.14.18.1), encoded by TYR. KEGG R00031; MetaNetX MNXR104991.
- 2 4-coumarate + O2 -> 2 caffeate in the cytosol. MAR08630 (EC 1.14.18.1), encoded by TYR. MetaNetX MNXR104663.
- 5,6-dihydroxyindole-2-carboxylate -> Melanin in the cytosol. Tyrosinase, encoded by TYRP1. PMID 9434945. MetaNetX MNXR104987.
- H2O + 3,3-diiodo-L-thyronine-4-O-sulfate <-> H+ + sulfate + 3,3-diiodo-L-thyronine in the Golgi apparatus. Steryl-Sulfatase (EC 3.1.6.2), encoded by STS. PMID 11861502, 2765556, 3988241, 7263841, 8767510.
- H2O + 3,5-diiodo-L-thyronine-4-O-sulfate <-> H+ + sulfate + 3,5-diiodo-L-thyronine in the Golgi apparatus. Steryl-Sulfatase (EC 3.1.6.2), encoded by STS. PMID 11861502, 2765556, 3988241, 7263841, 8767510.
- H2O + 3-monoiodo-L-thyronine-4-O-sulfate <-> H+ + sulfate + 3-monoiodo-L-thyronine in the Golgi apparatus. Steryl-Sulfatase (EC 3.1.6.2), encoded by STS. PMID 11861502, 2765556, 3988241, 7263841, 8767510.
- H2O + 3,3-diiodo-L-thyronine-4-O-sulfate <-> 3,3-diiodo-L-thyronine + H+ + sulfate in the endoplasmic reticulum. Steryl-Sulfatase (EC 3.1.6.2), encoded by STS. PMID 11861502, 2765556, 3988241, 7263841, 8767510.
- H2O + 3,5-diiodo-L-thyronine-4-O-sulfate <-> 3,5-diiodo-L-thyronine + H+ + sulfate in the endoplasmic reticulum. Steryl-Sulfatase (EC 3.1.6.2), encoded by STS. PMID 11861502, 2765556, 3988241, 7263841, 8767510.
- H2O + 3-monoiodo-L-thyronine-4-O-sulfate <-> 3-monoiodo-L-thyronine + H+ + sulfate in the endoplasmic reticulum. Steryl-Sulfatase (EC 3.1.6.2), encoded by STS. PMID 11861502, 2765556, 3988241, 7263841, 8767510.
- UDP-glucuronate + 3,5,3,5-Tetraiodothyroacetate -> H+ + UDP + 3,5,3,5-Tetraiodothyroacetate-Beta-D-Glucuronoside in the cytosol. Glucuronosyltransferase (EC 2.4.1.17), encoded by UGT1A1. PMID 3090812, 7364927, 8070342, 9633995.
- UDP-glucuronate + 3,5,3,5-Tetraiodothyroacetate -> H+ + UDP + 3,5,3,5-Tetraiodothyroacetate-Beta-D-Glucuronoside in the endoplasmic reticulum. Glucuronosyltransferase (EC 2.4.1.17), encoded by UGT2B10 or UGT2B28 or UGT2B4 or UGT1A6 or UGT2B7 or UGT2B15 or UGT2B17 or UGT2B11 or UGT1A5 or UGT1A9 or UGT1A1 or UGT1A10 or UGT1A3 or UGT1A7 or UGT1A4. PMID 3090812, 7364927, 8070342, 9633995. MetaNetX MNXR103486.
- UDP-glucuronate + 3,3,5-Triiodothyroacetate -> H+ + UDP + 3,3,5-Triiodothyroacetate-Beta-D-Glucuronoside in the cytosol. Glucuronosyltransferase (EC 2.4.1.17), encoded by UGT1A1. PMID 2229315, 8070342, 9633995.
- UDP-glucuronate + 3,3,5-Triiodothyroacetate -> H+ + UDP + 3,3,5-Triiodothyroacetate-Beta-D-Glucuronoside in the endoplasmic reticulum. Glucuronosyltransferase (EC 2.4.1.17), encoded by UGT2B10 or UGT2B28 or UGT2B4 or UGT1A6 or UGT2B7 or UGT2B15 or UGT2B17 or UGT2B11 or UGT1A5 or UGT1A9 or UGT1A1 or UGT1A10 or UGT1A3 or UGT1A7 or UGT1A4. PMID 2229315, 8070342, 9633995. MetaNetX MNXR103487.
- UDP-glucuronate + 3,5,3-Triiodothyroacetate -> H+ + UDP + 3,5,3-Triiodothyroacetate-Beta-D-Glucuronoside in the cytosol. Glucuronosyltransferase (EC 2.4.1.17), encoded by UGT1A1. PMID 2229315, 8070342, 9633995.
- UDP-glucuronate + 3,5,3-Triiodothyroacetate -> H+ + UDP + 3,5,3-Triiodothyroacetate-Beta-D-Glucuronoside in the endoplasmic reticulum. Glucuronosyltransferase (EC 2.4.1.17), encoded by UGT2B10 or UGT2B28 or UGT2B4 or UGT1A6 or UGT2B7 or UGT2B15 or UGT2B17 or UGT2B11 or UGT1A5 or UGT1A9 or UGT1A1 or UGT1A10 or UGT1A3 or UGT1A7 or UGT1A4. PMID 2229315, 8070342, 9633995. MetaNetX MNXR103489.
- UDP-glucuronate + 3,5-Diiodothyroacetate -> H+ + UDP + 3,5-Diiodothyroacetate-Beta-D-Glucuronoside in the cytosol. Glucuronosyltransferase (EC 2.4.1.17), encoded by UGT1A1. PMID 2627761, 7410532, 8070342, 9633995.
- UDP-glucuronate + 3,5-Diiodothyroacetate -> H+ + UDP + 3,5-Diiodothyroacetate-Beta-D-Glucuronoside in the endoplasmic reticulum. Glucuronosyltransferase (EC 2.4.1.17), encoded by UGT2B10 or UGT2B28 or UGT2B4 or UGT1A6 or UGT2B7 or UGT2B15 or UGT2B17 or UGT2B11 or UGT1A5 or UGT1A9 or UGT1A1 or UGT1A10 or UGT1A3 or UGT1A7 or UGT1A4. PMID 2627761, 7410532, 8070342, 9633995. MetaNetX MNXR103490.
- GSH + L-dopaquinone <-> 5-S-glutathionyl-L-dopa in the peroxisome. Glutathione Transferase (EC 2.5.1.18), encoded by GSTK1. PMID 10903891. MetaNetX MNXR103572.
- GSH + adrenochrome <-> 5-S-glutathionyl-adrenochrome hydroquinone in the peroxisome. Glutathione Transferase (EC 2.5.1.18), encoded by GSTK1. PMID 9038184, 9164836. MetaNetX MNXR103691.
- GSH + noradrenochrome <-> 5-S-glutathionyl-noradrenochrome hydroquinone in the peroxisome. Glutathione Transferase (EC 2.5.1.18), encoded by GSTK1. PMID 9038184, 9164836. MetaNetX MNXR103692.
- GSH + L-dopachrome <-> 5-S-glutathionyl-dopachrome hydroquinone in the peroxisome. Glutathione Transferase (EC 2.5.1.18), encoded by GSTK1. PMID 10903891. MetaNetX MNXR103693.
- GSH + dopaminochrome <-> 5-S-glutathionyl-aminochrome reduced in the peroxisome. Glutathione Transferase (EC 2.5.1.18), encoded by GSTK1. PMID 10783391, 12042665, 12618591, 12720545, 14742434, 1885604, 2034681, 2345169, 7587384, 7789971, 8276420, 8307579, 8473333, 8617495, 8703034, 9278457, 9396740, 9417084, 9480897, 9503014. MetaNetX MNXR103694.
- H2O2 + dopamine -> 2 H2O + dopamine-O-quinone in the lysosome. Peroxidase (EC 1.11.1.7), encoded by MPO or PRDX6. PMID 9164836. MetaNetX MNXR103787.
- H2O2 + dopamine -> 2 H2O + dopamine-O-quinone in the peroxisome. Peroxidase (EC 1.11.1.7), no gene assigned. PMID 9164836. MetaNetX MNXR103787.
- GSH + dopamine-O-quinone <-> 5-S-glutathionyl-dopamine in the peroxisome. Glutathione Transferase (EC 2.5.1.18), encoded by GSTK1. PMID 10903891, 9164836. MetaNetX MNXR103648.
- O2 + hordenine -> H2O + N,N-dimethyldopaminequinone in the Golgi apparatus. Tyrosinase (EC 1.14.18.1), encoded by TYR. PMID 10620346. MetaNetX MNXR103839.
- O2 + hordenine -> H2O + N,N-dimethyldopaminequinone in the lysosome. Tyrosinase (EC 1.14.18.1), encoded by TYR. PMID 10620346. MetaNetX MNXR103839.
- noradrenaline -> 5 H+ + noradrenochrome in the endoplasmic reticulum. Methionine Synthase (EC 2.1.1.13), no gene assigned. MetaNetX MNXR104047.
- acetyl-CoA + tyrosine -> CoA + H+ + N-Acetyl-Tyrosine in the mitochondria. Acetylation of Tyrosine (EC 2.3.1.1), no gene assigned. PMID 7705801, 2507878, 11005799.
- fumarylacetoacetate + H+ + NADH -> NAD+ + Succinyl-Acetoacetate in the cytosol. Alternative Route for Formation of Succinylacetone, from Fumarylacetoacetate, no gene assigned. PMID 270706, 8790725, 12052898, 16448836, 7246125, 8776026.
- H+ + Succinyl-Acetoacetate -> CO2 + Succinylacetone in the cytosol. Alternative Route for Formation of Succinylacetone, from Succinyl-Acetoacetate, no gene assigned. PMID 270706, 8790725, 12052898, 16448836, 7246125, 8776026.
- 4-maleylacetoacetate + H+ + NADH -> NAD+ + Succinyl-Acetoacetate in the cytosol. Alternative Route for Formation of Succinylacetone, from Maleylacetoacetate, no gene assigned. PMID 270706, 8790725, 12052898, 16448836, 7246125, 8776026.
- 3-O-methyldopa + AKG <-> glutamate + Vanilpyruvic Acid in the cytosol. Formation of Vanilpyruvic Acid from Vanilalanine (EC 2.6.1.2), encoded by GPT2 or GPT.
- H+ + NADH + Vanilpyruvic Acid <-> NAD+ + Vanil-Lactate in the cytosol. Formation of Vanil-Lactate, no gene assigned.
- acetyl-CoA + 3-O-methyldopa -> CoA + H+ + N-Acetylvanilalanine in the mitochondria. Acetylation of 3-Methoxy-Tyrosine, no gene assigned.
- 3,4-dihydroxyphenylacetaldehyde + H+ + NADPH -> NADP+ + 3,4-Dihydroxyphenylethanol in the cytosol. 3, 4-Dihydroxyphenylethanol:NADP+ Reductase (EC 1.1.1.2), encoded by AKR1A1. PMID 10797558.
- H2O + 5-S-glutathionyl-L-dopa <-> glutamate + 5-S-Cysteinylglycine Dopa in the extracellular. Gamma-Glutamyltransferase (EC 2.3.2.2), encoded by GGT5. PMID 9195564.
- H2O + 5-S-Cysteinylglycine Dopa -> glycine + 5-S-cysteinyldopa in the extracellular. Cysteinylglycine Dipeptidase, no gene assigned. PMID 9195564.
- H2O + NAD+ + phenylacetaldehyde -> 2 H+ + NADH + phenylacetate in the mitochondria. Phenylacetaldehyde:NAD+ oxidoreductase (EC 1.2.1.5, 1.2.1.39), encoded by ALDH3B1 or ALDH3A1 or ALDH3B2 or ALDH1A3. PMID 15230339. Rhea 21392; KEGG R02536; MetaNetX MNXR95743.
- 2 H+ + NADPH + phenylacetate <-> H2O + NADP+ + phenylacetaldehyde in the mitochondria. Aldehyde:NADP+ oxidoreductase (EC 1.2.1.5), encoded by ALDH3B1 or ALDH3A1 or ALDH3B2 or ALDH1A3. PMID 17379813, 18621017. KEGG R02537; MetaNetX MNXR95742.
- 2 H+ + H2O2 + 2 iodide -> 2 H2O + iodine in the cytosol. iodide:hydrogen-peroxide oxidoreductase (EC 1.11.1.8), encoded by TPO. Rhea 23336; KEGG R02810; MetaNetX MNXR104857.
- 3-iodo-L-tyrosine + iodine -> 3,5-diiodo-L-tyrosine + H+ + iodide in the cytosol. MAR08543 (EC 1.11.1.8), encoded by TPO. MetaNetX MNXR100792.
- iodine + tyrosine -> 3-iodo-L-tyrosine + H+ + iodide in the cytosol. MAR08544 (EC 1.11.1.8), encoded by TPO. MetaNetX MNXR100795.
- 2 2-carboxy-2,3-dihydro-5,6-dihydroxyindole + O2 -> 2 H2O + 2 L-dopachrome in the cytosol. MAR08533 (EC 1.14.18.1), encoded by TYR. MetaNetX MNXR97753.
- H+ + L-dopachrome + NADH <-> 2-carboxy-2,3-dihydro-5,6-dihydroxyindole + NAD+ in the cytosol. MAR03599, no gene assigned. PMID 11744399. MetaNetX MNXR103828.
- H+ + L-dopachrome -> CO2 + dopaminochrome in the cytosol. L-Dopachrome Decarboxylation, no gene assigned. PMID 23683503. KEGG R03674; MetaNetX MNXR108330.
- 2,3-Dihydro-1H-Indole-5,6-Dione <-> dopaminochrome in the cytosol. 2, 3-Dihydro-1H-Indole-5, 6-Dione Tautomerization, no gene assigned.
- 2 dopaminochrome + O2 -> 2 H2O + 2 indole-5,6-quinone in the cytosol. Tyrosinase: 5, 6-Dihydroxyindole Oxygen Oxidoreductase (EC 1.14.18.1), encoded by TYR. PMID 24548101. Rhea 33516, 33515; KEGG R04884; MetaNetX MNXR109190.
- 5,6-dihydroxyindole-2-carboxylate + O2 + indole-5,6-quinone -> H2O + eumelanin in the cytosol. MAR08540, no gene assigned. MetaNetX MNXR104987.
- leukoaminochrome + O2 -> H2O2 + 2,3-Dihydro-1H-Indole-5,6-Dione in the cytosol. Leukoaminochrome Autoxidation, no gene assigned. PMID 22966478.
- H+ + NADPH + 2,3-Dihydro-1H-Indole-5,6-Dione -> leukoaminochrome + NADP+ in the cytosol. Dt-Diaphorase: NADP Quinone Oxireductase, encoded by NQO1. PMID 22966478.
- H+ + NADH + 2,3-Dihydro-1H-Indole-5,6-Dione -> leukoaminochrome + NAD+ in the cytosol. Dt-Diaphorase: NAD Quinone Oxireductase, encoded by NQO1. PMID 22966478.
- GSH + 2,3-Dihydro-1H-Indole-5,6-Dione <-> 4-S-Glutathionyl-5,6-Dihydroxyindoline in the cytosol. 2, 3-Dihydro-1H-Indole-5, 6-Dione Glutathione Conjugation (EC 2.5.1.18), encoded by GSTM2. PMID 24548101.